One subsystem of AGORA2 Escherichia coli 900105 10e, a genome-scale metabolic model of Escherichia coli 900105 10e, version 2.01: 8 reactions and 18 genes.

- 4-Aminobutanal + Water + Nicotinamide adenine dinucleotide → 4-Aminobutanoate + 2 proton + Nicotinamide adenine dinucleotide - reduced in the cytosol. Aminobutyraldehyde Dehydrogenase (EC 1.2.1.-, 1.2.1.19, 1.2.1.3), encoded by (WP_001075711.1 or WP_000115913.1 or WP_000183978.1 or WP_000153502.1) or EC900105_RS23890 or (WP_000799956.1 or EC900105_RS15965 or WP_001289165.1) or EC900105_RS23770.
- 4-Aminobutanal + Water + Nicotinamide adenine dinucleotide phosphate ⇌ 4-Aminobutanoate + 2 proton + Nicotinamide adenine dinucleotide phosphate - reduced in the cytosol. 4-Aminobutyraldehyde:nad[c]+ oxidoreductase (EC 1.2.1.3), encoded by WP_000115913.1 or WP_001075711.1 or WP_000183978.1 or WP_000153502.1.
- L-aspartate + proton → beta-alanine + Carbon dioxide in the cytosol. Aspartate 1-Decarboxylase (EC 4.1.1.11, 4.1.1.15), encoded by 869695.4.1206.peg.
- Anserine + Water ⇌ 3-Methylhistidine + beta-alanine in the cytosol. beta-Alanyl-N(pai)-methyl-L-histidine hydrolase, encoded by WP_000444561.1.
- beta-Alanopine + Water + Nicotinamide adenine dinucleotide ⇌ beta-alanine + proton + Nicotinamide adenine dinucleotide - reduced + Pyruvate in the cytosol. N-(D-1-carboxyethyl)-beta-alanine:NAD+ oxidoreductase(beta-alanine-forming), encoded by EC900105_RS20975 or WP_000624375.1.
- Water + N-Acetyl-beta-alanine ⇌ Acetate + beta-alanine in the cytosol. N-Acetyl-beta-alanine amidohydrolase, encoded by WP_001324786.1 or WP_000271153.1 or EC900105_RS25300.
- beta-Alanyl-CoA ⇌ proton + Ammonium + acryloyl-CoA(4-) in the cytosol. beta-Alanyl-CoA cmmonia-lyase, encoded by EC900105_RS18770 or WP_001230069.1.
- beta-Aminopropion aldehyde + Water + Nicotinamide adenine dinucleotide → beta-alanine + 2 proton + Nicotinamide adenine dinucleotide - reduced in the cytosol. Beta-Aminopropion Aldehyde:NAD+ Oxidoreductase, encoded by (WP_000115913.1 or WP_000183978.1 or WP_001075711.1 or WP_000153502.1) or EC900105_RS23770.

Subsystem: Beta-alanine metabolism